One subsystem of RPal_CGA009_base (Unsaif/metabolic_modelling_advancements), a genome-scale metabolic model of an organism or community that the file does not name: 19 reactions and 19 genes.
The model file names no subsystems; reactions are grouped by the subsystem or pathway that their identifiers have in BiGG, VMH, KEGG or MetaCyc, so a group may be only a fragment of its pathway.

1. 3-hydroxyisobutyryl-CoA hydrolase, EC 3.1.2.4
   H2O + (S)-3-Hydroxyisobutyryl-CoA -> CoA + H+ + 3-Hydroxy-2-methylpropanoate  (cytosol)
   Genes: WP_011157271.1

2. 3-hydroxyisobutyrate dehydrogenase, EC 1.1.1.35
   NAD+ + 3-Hydroxy-2-methylpropanoate -> H+ + NADH + (S)-Methylmalonate semialdehyde  (cytosol)
   Genes: WP_011157528.1 or WP_011158988.1

3. Acetolactate synthase, EC 2.2.1.6
   H+ + 2 Pyruvate -> (S)-2-Acetolactate + CO2  (cytosol)
   Genes: WP_011157586.1 and WP_011157587.1

4. Ketol-acid reductoisomerase (2,3-dihydroxy-3-methylbutanoate), EC 1.1.1.86
   (R)-2,3-Dihydroxy-3-methylbutanoate + NADP+ <-> (S)-2-Acetolactate + H+ + NADPH  (cytosol)
   Genes: WP_011157590.1

5. Acyl CoA dehydrogenase  isobutyryl CoA, EC 1.3.99.2
   O2 + 2 Isobutyryl-CoA -> 2 H2O + 2 2-Methylprop-2-enoyl-CoA  (cytosol)
   Genes: WP_011158990.1

6. Dihydroxy-acid dehydratase (2,3-dihydroxy-3-methylbutanoate), EC 4.2.1.9
   (R)-2,3-Dihydroxy-3-methylbutanoate -> 3-Methyl-2-oxobutanoate + H2O  (cytosol)
   Genes: WP_011157024.1 or WP_011157710.1 or WP_011157894.1

7. 2-isopropylmalate synthase, EC 2.3.3.13
   3-Methyl-2-oxobutanoate + Acetyl-CoA + H2O -> 3-Carboxy-3-hydroxy-4-methylpentanoate + CoA + H+  (cytosol)
   Genes: WP_011157555.1 or WP_011157601.1 or WP_011160197.1

8. 2-isopropylmalate hydratase, EC 4.2.1.33
   2-Isopropylmaleate + H2O <-> 3-Carboxy-3-hydroxy-4-methylpentanoate  (cytosol)
   Genes: WP_011155808.1 or (WP_011155803.1 and WP_011155808.1)

9. Valine transaminase, EC 2.6.1.6
   2-Oxoglutarate + L-Valine <-> 3-Methyl-2-oxobutanoate + L-Glutamate  (cytosol)
   Genes: WP_011159904.1 or WP_011160125.1

10. Isoleucine transaminase, EC 2.6.1.42
   2-Oxoglutarate + L-Isoleucine <-> (S)-3-Methyl-2-oxopentanoate + L-Glutamate  (cytosol)
   Genes: WP_011159904.1 or WP_011160125.1

11. Leucine transaminase, EC 2.6.1.67
   2-Oxoglutarate + L-Leucine <-> 4-Methyl-2-oxopentanoate + L-Glutamate  (cytosol)
   Genes: WP_011159904.1 or WP_011160125.1

12. Leucine transaminase (irreversible), EC 2.6.1.67
   4-Methyl-2-oxopentanoate + L-Glutamate -> 2-Oxoglutarate + L-Leucine  (cytosol)
   Genes: WP_011160125.1

13. 3-isopropylmalate dehydrogenase, EC 1.1.1.85
   3-Carboxy-2-hydroxy-4-methylpentanoate + NAD+ -> 3-Carboxy-4-methyl-2-oxopentanoate + H+ + NADH  (cytosol)
   Genes: WP_011155795.1

14. 2-Oxo-4-methyl-3-carboxypentanoate decarboxylation, EC 1.1.1.85
   3-Carboxy-4-methyl-2-oxopentanoate + H+ -> 4-Methyl-2-oxopentanoate + CO2  (cytosol)
   Genes: none (spontaneous)

15. 3-isopropylmalate dehydratase, EC 4.2.1.33
   3-Carboxy-2-hydroxy-4-methylpentanoate <-> 2-Isopropylmaleate + H2O  (cytosol)
   Genes: WP_011155808.1 or (WP_011155803.1 and WP_011155808.1)

16. L-threonine deaminase, EC 4.3.1.19
   L-Threonine -> 2-Oxobutanoate + Ammonium  (cytosol)
   Genes: WP_011159503.1

17. 2-aceto-2-hydroxybutanoate synthase, EC 2.2.1.6
   2-Oxobutanoate + H+ + Pyruvate -> (S)-2-Aceto-2-hydroxybutanoate + CO2  (cytosol)
   Genes: WP_011157586.1 and WP_011157587.1

18. Ketol-acid reductoisomerase (2-Acetolactate), EC 1.1.1.86
   (S)-2-Aceto-2-hydroxybutanoate + H+ + NADPH <-> (R)-2,3-Dihydroxy-3-methylpentanoate + NADP+  (cytosol)
   Genes: WP_011157590.1

19. Dihydroxy-acid dehydratase (2,3-dihydroxy-3-methylpentanoate), EC 4.2.1.9
   (R)-2,3-Dihydroxy-3-methylpentanoate -> (S)-3-Methyl-2-oxopentanoate + H2O  (cytosol)
   Genes: WP_011157024.1 or WP_011157710.1 or WP_011157894.1

Genes: WP_011157271.1, WP_011157586.1, WP_011157587.1, WP_011158990.1, WP_011157024.1, WP_011157710.1, WP_011157894.1, WP_011157528.1, WP_011158988.1, WP_011159904.1, WP_011160125.1, WP_011155795.1, WP_011155808.1, WP_011155803.1, WP_011157555.1, WP_011157601.1, WP_011160197.1, WP_011157590.1, WP_011159503.1

Subsystem: Valine, leucine, and isoleucine metabolism